# Arginine biosynthesis - Mesorhizobium sp. NBSH29
KEGG pathway mesn00220
Organism: Mesorhizobium sp. NBSH29
Derived from the reference map by orthology, which does not show that the pathway is active here.
Only part of this genome's gene assignments is listed here.
Class: Metabolism > Amino acid metabolism

Reactions:
N-Acetyl-L-glutamate => N-Acetyl-L-glutamate 5-phosphate. ATP + N-Acetyl-L-glutamate <=> ADP + N-Acetyl-L-glutamate 5-phosphate (R02649, EC 2.7.2.8). Catalysed by acetylglutamate kinase: argB (GA830_07570).
N-Acetyl-L-glutamate 5-phosphate => N-Acetyl-L-glutamate 5-semialdehyde. N-Acetyl-L-glutamate 5-semialdehyde + Orthophosphate + NADP+ <=> N-Acetyl-L-glutamate 5-phosphate + NADPH + H+ (R03443, EC 1.2.1.38). Catalysed by N-acetyl-gamma-glutamyl-phosphate reductase: argC (GA830_12355).
L-Glutamine => Carbamoyl phosphate. 2 ATP + L-Glutamine + HCO3- + H2O <=> 2 ADP + Orthophosphate + L-Glutamate + Carbamoyl phosphate (R00575, EC 6.3.5.5). Catalysed by carbamoyl-phosphate synthase large subunit: carB (GA830_17635); carbamoyl-phosphate synthase small subunit: carA (GA830_17595).
Carbamoyl phosphate => L-Citrulline. Carbamoyl phosphate + L-Ornithine <=> Orthophosphate + L-Citrulline (R01398, EC 2.1.3.3). Catalysed by ornithine carbamoyltransferase: argF (GA830_08280).
L-Glutamine => Ammonia. L-Glutamine + H2O <=> L-Glutamate + Ammonia (R00256, EC 6.3.5.5). Catalysed by carbamoyl-phosphate synthase large subunit: carB; carbamoyl-phosphate synthase small subunit: carA.
